PlantSEED_Cre_mdl_imported_SEED_model (Fxe/biomodels): Exchange and demand reactions
Organism: Chlamydomonas reinhardtii
18 reactions.

Boundary reactions, mitochondria_0, both ways: S-Adenosyl-4-methylthio-2-oxobutanoate.
Boundary reactions, extracellular_0, both ways: K+; Sulfate; H2O; CO2; O2; Urea; H+; Cl-; Nitrite; Nitrate; Phosphate; Sucrose; NH3; CO; hn.
Boundary reactions, cytosol_0, both ways: S-Adenosyl-4-methylthio-2-oxobutanoate; Biomass.